# Cardiolipin Biosynthesis CL(10:0/14:0/a-17:0/i-17:0) (PW179332)

Organism: Homo sapiens
Category: Metabolic

## Reactions among these elements
1. Dihydroxyacetone phosphate + NADH => Glycerol 3-phosphate + NAD; catalyst: Glycerol-3-phosphate dehydrogenase [NAD(+)], cytoplasmic (GPD1)
2. Decanoyl-CoA + Glycerol 3-phosphate => Coenzyme A + LysoPA(10:0/0:0); catalyst: Glycerol-3-phosphate acyltransferase (GPAM), glycerol-3-phosphate acyltransferase
3. LysoPA(10:0/0:0) + Tetradecanoyl-CoA  => Coenzyme A + PA(10:0/14:0); catalyst: 1-Acyl-sn-glycerol-3-phosphate acyltransferase epsilon

## Proteins
Glycerol-3-phosphate dehydrogenase [NAD(+)], cytoplasmic (GPD1, P21695); 1-Acyl-sn-glycerol-3-phosphate acyltransferase epsilon (AGPAT5, Q9NUQ2); Phosphatidate cytidylyltransferase 2 (CDS2, O95674); CDP-diacylglycerol--glycerol-3-phosphate 3-phosphatidyltransferase, mitochondrial (PGS1, Q32NB8); Phosphatidylglycerophosphatase and protein-tyrosine phosphatase 1 (PTPMT1, Q8WUK0); Cardiolipin synthase (CRLS1, Q9UJA2); Glycerol-3-phosphate acyltransferase

## Genes in the diagram
GPAM

## Metabolites
CDP-DG(10:0/14:0); CDP-DG(a-17:0/i-17:0); Coenzyme A; Cytidine monophosphate; Cytidine triphosphate; Decanoyl-CoA; Dihydroxyacetone phosphate; Glycerol 3-phosphate; Hydrogen Ion; LysoPA(10:0/0:0); NAD; NADH; PA(10:0/14:0); PG(16:0/16:0); PGP(10:0/14:0); Phosphate; Pyrophosphate; Tetradecanoyl-CoA ; Water

## Description
Cardiolipin (CL) is an important component of the inner mitochondrial membrane where it constitutes about 20% of the total lipid composition. It is essential for the optimal function of numerous enzymes that are involved in mitochondrial energy metabolism (Wikipedia). Cardiolipin biosynthesis occurs mainly in the mitochondria, but there also exists an alternative synthesis route for CDP-diacylglycerol that takes place in the endoplasmic reticulum. This second route may supplement this pathway. All membrane-localized enzymes are coloured dark green in the image. First, dihydroxyacetone phosphate (or glycerone phosphate) from glycolysis is used by the cytosolic enzyme glycerol-3-phosphate dehydrogenase [NAD(+)] to synthesize sn-glycerol 3-phosphate. Second, the mitochondrial outer membrane enzyme glycerol-3-phosphate acyltransferase esterifies an acyl-group to the sn-1 position of sn-glycerol 3-phosphate to form 1-acyl-sn-glycerol 3-phosphate (lysophosphatidic acid or LPA). Third, the enzyme 1-acyl-sn-glycerol-3-phosphate acyltransferase converts LPA into phosphatidic acid (PA or 1,2-diacyl-sn-glycerol 3-phosphate) by esterifying an acyl-group to the sn-2 position of the glycerol backbone. PA is then transferred to the inner mitochondrial membrane to continue cardiolipin synthesis. Fourth, magnesium-dependent phosphatidate cytidylyltransferase catalyzes the conversion of PA into CDP-diacylglycerol. Fifth, CDP-diacylglycerol--glycerol-3-phosphate 3-phosphatidyltransferase synthesizes phosphatidylglycerophosphate (PGP). Sixth, phosphatidylglycerophosphatase and protein-tyrosine phosphatase dephosphorylates PGP to form phosphatidylglycerol (PG). Last, cardiolipin synthase catalyzes the synthesis of cardiolipin by transferring a phosphatidyl group from a second CDP-diacylglycerol to PG. It requires a divalent metal cation cofactor.

## References
PMID 16678169, PMID 21173190, PMID 22409430, PMID 16460752